Citrate cycle (TCA cycle) in Bacteroides stercoris
Subsystem of 46506.2062 (emmamglass/Bacterial_Pathogens_GENRE_Database), a genome-scale metabolic model of Bacteroides stercoris. It holds 9 reactions and 14 genes.
The model file names no subsystems; reactions are grouped by the subsystem or pathway that their identifiers have in BiGG, VMH, KEGG or MetaCyc, so a group may be only a fragment of its pathway.
Identifiers like bun:Bun01g_18980 are KEGG genes, often of other species, which seem to stand in for this genome's matching genes.

1. Pyruvic Carboxylase, EC 6.4.1.1
   H2CO3 + ATP + Pyruvate -> Oxaloacetate + ADP + Phosphate + H+  (cytosol)
   Genes: bun:Bun01g_18980 or bcel:BcellWH2_00623 or crx:CRECT_0496

2. Citrate Synthase, EC 2.3.3.1, 2.3.3.16, 2.3.3.3
   H2O + Acetyl-CoA + Oxaloacetate -> Citrate + CoA + H+  (cytosol)
   Genes: bun:Bun01g_37700

3. Aconitate Hydratase, EC 4.2.1.3, 4.2.1.4
   Citrate <-> H2O + cis-Aconitate  (cytosol)
   Genes: bis:DXK01_022200

4. Aconitate Hydratase, Cytoplasmic, Putative / Citrate Hydro-Lyase/Aconitase, Putative, EC 4.2.1.3
   cis-Aconitate + H2O <-> Isocitrate  (cytosol)
   Genes: bis:DXK01_022200

5. Isocitrate:Nadp+ Oxidoreductase, EC 1.1.1.42
   NADP + Isocitrate <-> NADPH + H+ + Oxalosuccinate  (cytosol)
   Genes: bun:Bun01g_37710

6. IDH (ambiguous), EC 1.1.1.42, 4.1.1.-
   Oxalosuccinate + H+ -> CO2 + 2-Oxoglutarate  (cytosol)
   Genes: bun:Bun01g_37710

7. Malate Dehydrogenase (Nad), EC 1.1.1.299, 1.1.1.37
   L-Malate + NAD <-> NADH + Oxaloacetate + H+  (cytosol)
   Genes: bun:Bun01g_02910 or bun:Bun01g_01180

8. Complex_II, EC 1.3.5.1
   Succinate + Q <-> Fumarate + QH2  (cytosol)
   Genes: bhl:Bache_0807 or caba:SBC2_75270 or bun:Bun01g_06430 or bun:Bun01g_06440 or lre:Lreu_1530

9. Fumarate Hydratase, EC 4.2.1.2
   L-Malate <-> H2O + Fumarate  (cytosol)
   Genes: bhl:Bache_1195

Genes: bun:Bun01g_18980, bcel:BcellWH2_00623, crx:CRECT_0496, bhl:Bache_0807, caba:SBC2_75270, bun:Bun01g_06430, bun:Bun01g_06440, lre:Lreu_1530, bun:Bun01g_37700, bis:DXK01_022200, bun:Bun01g_02910, bun:Bun01g_01180, bun:Bun01g_37710, bhl:Bache_1195